Inorganic Ion Transport and Metabolism in Leuconostoc lactis
Subsystem of KBase model GCF_001698145.1, a genome-scale metabolic model of Leuconostoc lactis. It holds 7 reactions and 14 genes.
The model file names no subsystems; reactions are grouped by the subsystem or pathway that their identifiers have in BiGG, VMH, KEGG or MetaCyc, so a group may be only a fragment of its pathway.

reaction | equation | compartment | EC | gene rule | PMID
rxn05516_c0: Cadmium-translocating P-type ATPase | H2O [cytosol] + ATP [cytosol] + Cd2+ [cytosol] → ADP [cytosol] + Phosphate [cytosol] + H+ [cytosol] + Cd2+ [extracellular space] | several | 3.6.3.3, 3.6.3.46, 3.A.3.-.- | BCR17_RS08155 and BCR17_RS04205 | -
rxn05145_c0: phosphate-transporting ATPase | H2O [cytosol] + ATP [cytosol] + Phosphate [extracellular space] ⇌ ADP [cytosol] + 2 Phosphate [cytosol] + H+ [cytosol] | several | 3.6.3.27, 3.A.1.7.-, 7.3.2.1 | BCR17_RS06320 and BCR17_RS06335 and BCR17_RS06330 and BCR17_RS06310 and BCR17_RS06340 and BCR17_RS06325 | -
rxn05150_c0: zinc transport via ABC system | H2O [cytosol] + ATP [cytosol] + Zn2+ [extracellular space] → ADP [cytosol] + Phosphate [cytosol] + Zn2+ [cytosol] + H+ [cytosol] | several | 3.A.1.15.-, 7.2.2.s | BCR17_RS03770 and BCR17_RS05780 and BCR17_RS05785 | -
rxn10168_c0: K(+)-importing ATPase | H2O [cytosol] + ATP [cytosol] + K+ [extracellular space] → ADP [cytosol] + Phosphate [cytosol] + H+ [cytosol] + K+ [cytosol] | several | 3.6.3.10, 3.6.3.12, 7.2.2.d | BCR17_RS07825 or BCR17_RS07820 or BCR17_RS07830 | -
rxn05195_c0: ATP phosphohydrolase (ferric-ion-transporting) | H2O [cytosol] + ATP [cytosol] + fe3 [extracellular space] → ADP [cytosol] + Phosphate [cytosol] + H+ [cytosol] + fe3 [cytosol] | several | 3.6.3.30, 7.2.2.e | - | -
rxn10343_c0: Mercury (Hg+2) ABC transporter | H2O [cytosol] + ATP [cytosol] + Hg2+ [cytosol] → ADP [cytosol] + Phosphate [cytosol] + H+ [cytosol] + Hg2+ [extracellular space] | several | - | BCR17_RS08155 and BCR17_RS04205 | -
rxn08688_c0: Hydrogen sulfide oxidation | Sulfate + H+ → 2 O2 + H2S | cytosol | - | - | -